AGORA2 Helicobacter pylori CPY1124: Lysine metabolism
Organism: Helicobacter pylori CPY1124
13 reactions and 18 genes.
Reactions are grouped by the subsystem they have in other AGORA2 strains.

1. Lysine biosynthesis AAA pathway 2/AcetylCoA to Lysine
   N2-Acetyl-L-aminoadipyl-delta-phosphate + Nicotinamide adenine dinucleotide phosphate - reduced => N2-Acetyl-L-aminoadipate semialdehyde + Nicotinamide adenine dinucleotide phosphate + hydrogenphosphate  (cytoplasm)
   Genes: WP_000860916.1 or AYS42_RS01460

2. N2-(D-1-carboxylethyl)-L-lysine:NADP+ oxidoreductase (L-lysine-forming)
   Water + Lysopine + Nicotinamide adenine dinucleotide phosphate <=> proton + L-lysine + Nicotinamide adenine dinucleotide phosphate - reduced + Pyruvate  (cytoplasm)
   Genes: AYS42_RS06505 or WP_000404538.1

3. lysine decarboxylase, EC 4.1.1.18
   proton + L-lysine => 1,5-Diaminopentane + Carbon dioxide  (cytoplasm)
   Genes: WP_001158556.1 or AYS42_RS02855

4. 4-hydroxy-tetrahydrodipicolinate synthase
   L-Aspartate 4-semialdehyde + Pyruvate <=> 4-hydroxy-tetrahydrodipicolinate + Water + proton  (cytoplasm)
   Genes: 992013.3.1071.peg

5. 4-hydroxy-tetrahydrodipicolinate reductase
   4-hydroxy-tetrahydrodipicolinate + proton + Nicotinamide adenine dinucleotide - reduced <=> Water + Nicotinamide adenine dinucleotide + 2,3,4,5-Tetrahydrodipicolinate  (cytoplasm)
   Genes: 992013.3.633.peg

6. tetrahydrodipicolinate succinylase, EC 2.3.1.117
   Water + Succinyl-CoA + 2,3,4,5-Tetrahydrodipicolinate => Coenzyme A + N-Succinyl-2-L-amino-6-oxoheptanedioate  (cytoplasm)
   Genes: 992013.3.759.peg

7. succinyldiaminopimelate transaminase, EC 2.6.1.17
   2-Oxoglutarate + N-Succinyl-LL-2,6-diaminoheptanedioate <=> L-glutamate + N-Succinyl-2-L-amino-6-oxoheptanedioate  (cytoplasm)
   Genes: 992013.3.757_9.peg

8. N6-(L-1,3-Dicarboxypropyl)-L-lysine:NAD+ oxidoreductase
   Water + Nicotinamide adenine dinucleotide + L-saccharopinate(1-) <=> L-allysine + L-glutamate + proton + Nicotinamide adenine dinucleotide - reduced  (cytoplasm)
   Genes: WP_000557645.1

9. N-acetyl-L,L-diaminopimelate deacetylase, EC 3.5.1.47
   Water + N6-Acetyl-LL-2,6-diaminoheptanedioate <=> LL-2,6-Diaminoheptanedioate + Acetate  (cytoplasm)
   Genes: 992013.3.694_17.peg

10. diaminopimelate epimerase, EC 5.1.1.7
   LL-2,6-Diaminoheptanedioate <=> meso-2,6-Diaminoheptanedioate  (cytoplasm)
   Genes: AYS42_RS03285 or WP_000232443.1

11. diaminopimelate decarboxylase, EC 4.1.1.20
   meso-2,6-Diaminoheptanedioate + proton => Carbon dioxide + L-lysine  (cytoplasm)
   Genes: 992013.3.1075_21.peg or 992013.3.1600_21.peg

12. succinyl-diaminopimelate desuccinylase, EC 3.5.1.18
   Water + N-Succinyl-LL-2,6-diaminoheptanedioate => LL-2,6-Diaminoheptanedioate + Succinate  (cytoplasm)
   Genes: 992013.3.434.peg

13. rxn01421
   2-oxoadipate(2-) + Nicotinamide adenine dinucleotide + Ammonium <=> 2-aminomuconate(2-) + Water + proton + Nicotinamide adenine dinucleotide - reduced  (cytoplasm)
   Genes: WP_001169367.1

Genes: 992013.3.633.peg, 992013.3.1071.peg, WP_000860916.1, AYS42_RS01460, AYS42_RS06505, WP_000404538.1, 992013.3.694_17.peg, 992013.3.1075_21.peg, 992013.3.1600_21.peg, AYS42_RS03285, WP_000232443.1, WP_001158556.1, AYS42_RS02855, WP_000557645.1, 992013.3.434.peg, 992013.3.757_9.peg, 992013.3.759.peg, WP_001169367.1